Galactose metabolism in Listeria monocytogenes serotype 4b str. 02-1289
Subsystem of 1196172.3 (emmamglass/PATHGENN), a genome-scale metabolic model of Listeria monocytogenes serotype 4b str. 02-1289. It holds 10 reactions and 39 genes.
The model file names no subsystems; reactions are grouped by the subsystem or pathway that their identifiers have in BiGG, VMH, KEGG or MetaCyc, so a group may be only a fragment of its pathway.
The model names genes by KEGG entries, such as lmo:lmo2666. These are probably homologs, not this organism's own genes.

1. Protein-N(pai)-phosphohistidine:sugar N(pai)-phosphotransferase, EC 2.7.1.69
   Dulcose + Protein N-pros-phosphohistidine ⇌ Galactitol 1-phosphate + Protein histidine  (cytosol)
   Genes: lmo:lmo2666 or lmf:LMOf2365_2130 or lmf:LMOf2365_2647 or lmo:lmo2097 or lmf:LMOf2365_0536 or lmf:LMOf2365_0532 or lmf:LMOf2365_0537 or lmn:LM5578_2298 or lmo:lmo2665

2. Protein-N(Pai)-Phosphohistidine:D-Galactosamine N(Pai)-Phosphotransferase, EC 2.7.1.69
   D-Chondrosamine + Protein N-pros-phosphohistidine ⇌ D-Galactosamine 6-phosphate + Protein histidine  (cytosol)
   Genes: ppe:PEPE_0171

3. Protein-N(pai)-phosphohistidine:sugar N(pai)-phosphotransferase, EC 2.7.1.69
   beta-Lactose + Protein N-pros-phosphohistidine ⇌ Lactose-6-phosphate + Protein histidine  (cytosol)
   Genes: sri:SELR_04240 or eft:M395_00605 or spat:A0O21_01305 or ssb:SSUBM407_0887 or ssv:SSU98_1049 or lje:BUE77_05060 or schr:DWB92_03165 or ssch:LH95_06735 or csb:CLSA_c41100 or eat:EAT1b_1051 or seri:SERIO_v1c00550 or ssch:LH95_06740 or erm:EYR00_14535 or lct:BI355_1205 or liv:LIV_0816 or lmoe:BN418_1054

4. Sucrose Alpha-Glucohydrolase, EC 3.2.1.10, 3.2.1.20, 3.2.1.26
   Sucrose + H2O ⇌ D-Fructose + ALPHA-D-GLUCOSE  (cytosol)
   Genes: cay:CEA_G2898 or lmf:LMOf2365_0194 or lmf:LMOf2365_0195 or saca:FFV09_16835 or fln:FLA_4894 or hba:Hbal_2466 or lmf:LMOf2365_0270

5. 4-epimerase, EC 5.1.3.2
   UDP-glucose ⇌ UDP-galactose  (cytosol)
   Genes: lmf:LMOf2365_2450 or nin:NADRNF5_2114 or tah:SU86_006860

6. CTP:D-Tagatose 6-phosphate 1-phosphotransferase, EC 2.7.1.11
   D-Tagatose 6-phosphate + CTP ⇌ H+ + CDP + D-Tagatose 1,6-biphosphate  (cytosol)
   Genes: lmo:lmo1571

7. D-Tagatose 1,6-Bisphosphate D-Glyceraldehyde-3-Phosphate-Lyase (Glycerone-Phosphate-Forming), EC 4.1.2.40
   D-Tagatose 1,6-biphosphate ⇌ Glycerone-phosphate + Glyceraldehyde3-phosphate  (cytosol)
   Genes: lmf:LMOf2365_0568 or leo:AMK43_01060

8. ITP:D-Tagatose 6-phosphate 1-phosphotransferase, EC 2.7.1.11
   ITP + D-Tagatose 6-phosphate ⇌ H+ + IDP + D-Tagatose 1,6-biphosphate  (cytosol)
   Genes: lmo:lmo1571

9. UTP:D-Tagatose 6-phosphate 1-phosphotransferase, EC 2.7.1.11
   UTP + D-Tagatose 6-phosphate ⇌ UDP + H+ + D-Tagatose 1,6-biphosphate  (cytosol)
   Genes: lmo:lmo1571

10. ATP:D-tagatose-6-phosphate 1-phosphotransferase, EC 2.7.1.11, 2.7.1.144, 2.7.1.56
   ATP + D-Tagatose 6-phosphate ⇌ ADP + H+ + D-Tagatose 1,6-biphosphate  (cytosol)
   Genes: lmo:lmo1571